pyrimidine deoxyribonucleotides de novo biosynthesis III in an organism or community that the file does not name
Subsystem of filtered-Reactions.tbl (DriesClose/Validation-PaRMMoSaHN), a genome-scale metabolic model of an organism or community that the file does not name. It holds 36 reactions and 21 genes.

- H2O + ATP → Phosphate + H+ + ADP in the cytosol. ATP phosphohydrolase (protein-secreting) (EC 7.1.2.2, 3.6.3.14), encoded by (MAHDIM_10025 and MAHDIM_10035) or MAHDIM_01930 or MAHDIM_01935 or MAHDIM_02195 or MAHDIM_02200 or MAHDIM_04295 or MAHDIM_04320 or MAHDIM_05785 or MAHDIM_05940 or MAHDIM_07255 or MAHDIM_07260 or MAHDIM_09680 or MAHDIM_09685 or MAHDIM_10005 or MAHDIM_10190.
- H2O + NAD → 2 H+ + AMP + Nicotinamide ribonucleotide in the cytosol. NAD+ phosphohydrolase (EC 3.6.1.23, 3.6.1.9, 3.6.1.19), encoded by MAHDIM_01495.
- H2O + UTP → Phosphate + H+ + UDP in the cytosol. UTP phosphohydrolase (EC 3.6.1.15), encoded by MAHDIM_05940.
- H2O + FAD → 2 H+ + AMP + FMN in the cytosol. FAD nucleotidohydrolase (EC 3.6.1.23, 3.6.1.9, 3.6.1.19), encoded by MAHDIM_01495.
- H2O + UDP-glucose → 2 H+ + UMP + Glucose-1-phosphate in the cytosol. UDP-glucose glucophosphohydrolase (EC 3.6.1.23, 3.6.1.9, 3.6.1.19), encoded by MAHDIM_01495.
- H2O + GTP → Phosphate + H+ + GDP in the cytosol. GTP phosphohydrolase (vesicle-releasing) (EC 3.6.1.15), encoded by MAHDIM_05940.
- H2O + GTP → PPi + 2 H+ + GMP in the cytosol. GTP diphosphohydrolase (diphosphate-forming) (EC 3.6.1.23, 3.6.1.9, 3.6.1.19), encoded by MAHDIM_01495.
- H2O + 3-phosphoadenylylsulfate → 2 H+ + Adenosine 3-5-bisphosphate + Sulfate in the cytosol. 3'-phosphoadenylyl-sulfate sulfohydrolase (EC 3.6.1.23, 3.6.1.9, 3.6.1.19), encoded by MAHDIM_01495.
- H2O + CTP → Phosphate + H+ + CDP in the cytosol. CTP phosphohydrolase (EC 3.6.1.15), encoded by MAHDIM_05940.
- CDP + trdrd → H2O + dCDP + trdox in the cytosol. 2'-Deoxycytidine diphosphate:oxidized-thioredoxin 2'-oxidoreductase (EC 1.17.4.1), encoded by MAHDIM_05965 and MAHDIM_05970.
- H2O + trdox + 2'-Deoxyribonucleoside diphosphate ⇌ trdrd + Ribonucleoside diphosphate in the cytosol. 2'-Deoxyribonucleoside diphosphate:oxidized-thioredoxin 2'-oxidoreductase (EC 1.17.4.1), encoded by MAHDIM_05965 and MAHDIM_05970.
- ADP + trdrd → H2O + dADP + trdox in the cytosol. 2'-Deoxyadenosine 5'-diphosphate:oxidized-thioredoxin 2'-oxidoreductase (EC 1.17.4.1), encoded by MAHDIM_05965 and MAHDIM_05970.
- GDP + trdrd → H2O + dGDP + trdox in the cytosol. 2'-Deoxyguanosine 5'-diphosphate:oxidized-thioredoxin 2'-oxidoreductase (EC 1.17.4.1), encoded by MAHDIM_05965 and MAHDIM_05970.
- UDP + trdrd → H2O + dUDP + trdox in the cytosol. 2'-Deoxyuridine 5'-diphosphate:oxidized-thioredoxin 2'-oxidoreductase (EC 1.17.4.1), encoded by MAHDIM_05965 and MAHDIM_05970.
- H+ + ATP + dUMP ⇌ ADP + dUDP in the cytosol. ATP:dUMP phosphotransferase (EC 2.7.4.12, 2.7.4.13, 2.7.4.9), encoded by MAHDIM_02620.
- H2O + TPP → Phosphate + 2 H+ + Thiamine phosphate in the cytosol. Thiamin diphosphate phosphohydrolase (EC 3.6.1.15), encoded by MAHDIM_05940.
- H2O + UTP → PPi + 2 H+ + UMP in the cytosol. Uridine triphosphate pyrophosphohydrolase (EC 3.6.1.23, 3.6.1.9, 3.6.1.19), encoded by MAHDIM_01495.
- H2O + ITP → Phosphate + H+ + IDP in the cytosol. ITP phosphohydrolase (EC 3.6.1.15), encoded by MAHDIM_05940.
- H2O + ITP → PPi + 2 H+ + IMP in the cytosol. Inosine 5'-triphosphate pyrophosphohydrolase (EC 3.6.1.23, 3.6.1.9, 3.6.1.19), encoded by MAHDIM_01495.
- H2O + dGTP → PPi + 2 H+ + dGMP in the cytosol. 2'-Deoxyguanosine 5'-triphosphate diphosphohydrolase (EC 3.6.1.23, 3.6.1.9, 3.6.1.19), encoded by MAHDIM_01495.
- H+ + ATP + dTMP ⇌ ADP + dTDP in the cytosol. ATP:dTMP phosphotransferase (EC 2.7.4.12, 2.7.4.13, 2.7.4.9), encoded by MAHDIM_02620 or MAHDIM_11015.
- H2O + dUTP → PPi + 2 H+ + dUMP in the cytosol. dUTP nucleotidohydrolase (EC 3.6.1.23, 3.6.1.9, 3.6.1.19), encoded by MAHDIM_01495.
- H2O + NTP → Phosphate + H+ + NDP in the cytosol. NTP phosphohydrolase (EC 3.6.1.15), encoded by MAHDIM_05940.
- H2O + dUTP → Phosphate + H+ + dUDP in the cytosol. dUTP nucleotidohydrolase (EC 3.6.1.15), encoded by MAHDIM_05940.
- H2O + XTP → PPi + 2 H+ + XMP in the cytosol. XTP pyrophosphohydrolase (EC 3.6.1.23, 3.6.1.9, 3.6.1.19), encoded by MAHDIM_01495.
- H2O + Deamido-NAD → 2 H+ + AMP + Nicotinate ribonucleotide in the cytosol. Deamino-NAD+ nucleotidohydrolase (EC 3.6.1.23, 3.6.1.9, 3.6.1.19), encoded by MAHDIM_01495.
- H2O + Dephospho-CoA → 2 H+ + AMP + Phosphopantetheine in the cytosol. Dephospho-CoA nucleotidohydrolase (EC 3.6.1.23, 3.6.1.9, 3.6.1.19), encoded by MAHDIM_01495.
- H2O + dITP → PPi + 2 H+ + dIMP in the cytosol. 2'-Deoxyinosine-5'-triphosphate pyrophosphohydrolase (EC 3.6.1.23, 3.6.1.9, 3.6.1.19), encoded by MAHDIM_01495.
- H2O + Dinucleotide → 2 Mononucleotide in the cytosol. Dinucleotide nucleotidohydrolase (EC 3.6.1.23, 3.6.1.9, 3.6.1.19), encoded by MAHDIM_01495.
- H2O + dITP → Phosphate + H+ + dIDP in the cytosol. nucleoside-triphosphatase (dITP) (EC 3.6.1.15), encoded by MAHDIM_05940.
- H2O + XTP → Phosphate + H+ + XDP in the cytosol. nucleoside-triphosphatase (XTP) (EC 3.6.1.15), encoded by MAHDIM_05940.
- H2O + dGTP → Phosphate + H+ + dGDP in the cytosol. nucleoside triphosphate phosphohydrolase (EC 3.6.1.15), encoded by MAHDIM_05940.
- H2O + dATP → Phosphate + H+ + dADP in the cytosol. nucleoside triphosphate phosphohydrolase (EC 3.6.1.15), encoded by MAHDIM_05940.
- H2O + dCTP → Phosphate + H+ + dCDP in the cytosol. nucleoside triphosphate phosphohydrolase (EC 3.6.1.15), encoded by MAHDIM_05940.
- H2O + 6-Thioinosine-5'-triphosphate → PPi + H+ + 6-Thioinosine 5'-monophosphate in the cytosol. inosine triphosphate pyrophosphatase (EC 3.6.1.23, 3.6.1.9, 3.6.1.19), encoded by MAHDIM_01495.
- H2O + TTP → Phosphate + H+ + dTDP in the cytosol. NUCLEOSIDE-TRIPHOSPHATASE-RXN (EC 3.6.1.15), encoded by MAHDIM_05940.